B_producta (DriesClose/Validation-PaRMMoSaHN): ppGpp biosynthesis
Organism: an organism or community that the file does not name
16 reactions and 3 genes.

1. ATP:2'-deoxy-5-hydroxymethylcytidine-5'-diphosphate phosphotransferase, EC 2.7.4.6
   ATP + 2'-Deoxy-5-hydroxymethylcytidine-5'-diphosphate ⇌ ADP + 2'-Deoxy-5-hydroxymethylcytidine-5'-triphosphate  (cytosol)
   Genes: OCPOBL_24870

2. ATP:UDP phosphotransferase, EC 2.7.4.6
   ATP + UDP ⇌ ADP + UTP  (cytosol)
   Genes: OCPOBL_24870

3. ATP:GDP phosphotransferase, EC 2.7.4.6
   ATP + GDP ⇌ ADP + GTP  (cytosol)
   Genes: OCPOBL_24870

4. ATP:nucleoside-diphosphate phosphotransferase, EC 2.7.4.6
   ATP + NDP ⇌ ADP + NTP  (cytosol)
   Genes: OCPOBL_24870

5. ATP:GTP 3'-diphosphotransferase, EC 2.7.6.5
   ATP + GTP → 2 H+ + AMP + Guanosine 5'-triphosphate,3'-diphosphate  (cytosol)
   Genes: OCPOBL_06385 or OCPOBL_10815

6. Guanosine 3'-diphosphate 5'-triphosphate 5'-phosphohydrolase, EC 3.6.1.40
   H2O + Guanosine 5'-triphosphate,3'-diphosphate → Phosphate + H+ + Guanosine 3',5'-bis(diphosphate)  (cytosol)

7. guanosine-3',5'-bis(diphosphate) 3'-diphosphohydrolase, EC 3.1.7.2
   H2O + Guanosine 3',5'-bis(diphosphate) → PPi + GDP  (cytosol)
   Genes: OCPOBL_10815

8. ATP:CDP phosphotransferase, EC 2.7.4.6
   ATP + CDP ⇌ ADP + CTP  (cytosol)
   Genes: OCPOBL_24870

9. ATP:IDP phosphotransferase, EC 2.7.4.6
   ATP + IDP ⇌ ADP + ITP  (cytosol)
   Genes: OCPOBL_24870

10. ATP:dADP phosphotransferase, EC 2.7.4.6
   ATP + dADP ⇌ ADP + dATP  (cytosol)
   Genes: OCPOBL_24870

11. ATP:dGDP phosphotransferase, EC 2.7.4.6
   ATP + dGDP ⇌ ADP + dGTP  (cytosol)
   Genes: OCPOBL_24870

12. ATP:dTDP phosphotransferase, EC 2.7.4.6
   ATP + dTDP ⇌ ADP + TTP  (cytosol)
   Genes: OCPOBL_24870

13. ATP:dCDP phosphotransferase, EC 2.7.4.6
   ATP + dCDP ⇌ ADP + dCTP  (cytosol)
   Genes: OCPOBL_24870

14. ATP:dUDP phosphotransferase, EC 2.7.4.6
   ATP + dUDP ⇌ ADP + dUTP  (cytosol)
   Genes: OCPOBL_24870

15. ATP:dIDP phosphotransferase, EC 2.7.4.6
   ATP + dIDP ⇌ ADP + dITP  (cytosol)
   Genes: OCPOBL_24870

16. GDP diphosphokinase, EC 2.7.6.5
   ATP + GDP → 2 H+ + AMP + Guanosine 3',5'-bis(diphosphate)  (cytosol)
   Genes: OCPOBL_06385 or OCPOBL_10815